Organism: Escherichia coli S88
Category: Metabolic
Propagated by homology from PW000817

## Summary
The biosynthesis of threonine starts with oxalacetic acid interacting with an L-glutamic acid through an aspartate aminotransferase resulting in a oxoglutaric acid and an L-aspartic acid. The latter compound is then phosphorylated by an ATP driven Aspartate kinase resulting in an a release of an ADP and an L-aspartyl-4-phosphate. L-aspartyl-4-phosphate then interacts with a hydrogen ion through an NADPH driven aspartate semialdehyde dehydrogenase resulting in the release of a phosphate, an NADP and a L-aspartate-semialdehyde. The latter compound interacts with a hydrogen ion through a NADPH driven aspartate kinase / homoserine dehydrogenase resulting in the release of an NADP and a L-homoserine. L-homoserine is phosphorylated through an ATP driven homoserine kinase resulting in the release of an ADP, a hydrogen ion and a O-phosphohomoserine. O-phosphohomoserine then interacts with a water molecule and threonine synthase resulting in the release of a phosphate and an L-threonine.

Pathway: Threonine Biosynthesis (PW415237)